One subsystem of bin9.mdl (vicru93/Community-scale-metabolic-modelling-in-AD), a genome-scale metabolic model of an organism or community that the file does not name: 4 reactions and 7 genes.
The model file names no subsystems; reactions are grouped by the subsystem or pathway that their identifiers have in BiGG, VMH, KEGG or MetaCyc, so a group may be only a fragment of its pathway.

1. UDP-glucose:NAD+ 6-oxidoreductase, EC 1.1.1.22
   H2O + 2 NAD + UDP-glucose ⇌ 2 NADH + 3 H+ + UDPglucuronate  (cytosol)
   Genes: bin9_SPAdes_re-assembly_contigs.fa_assembly.RAST.CDS.1285_mRNA and bin9_SPAdes_re-assembly_contigs.fa_assembly.RAST.CDS.1285
   Rhea 23597, 23599; KEGG R00286; MetaNetX MNXR105063

2. L-ribulose-5-phosphate 4-epimerase, EC 5.1.3.4
   L-ribulose-5-phosphate ⇌ D-Xylulose5-phosphate  (cytosol)
   Genes: bin9_SPAdes_re-assembly_contigs.fa_assembly.RAST.CDS.2028 and bin9_SPAdes_re-assembly_contigs.fa_assembly.RAST.CDS.2028_mRNA
   Rhea 22371; KEGG R05850; MetaNetX MNXR103434

3. D-xylose aldose-ketose-isomerase, EC 5.3.1.5
   Xylose ⇌ D-Lyxulose  (cytosol)
   Genes: bin9_SPAdes_re-assembly_contigs.fa_assembly.RAST.CDS.1493
   Rhea 22819; KEGG R01432; MetaNetX MNXR132633, MNXR105253

4. ATP:D-xylulose 5-phosphotransferase, EC 2.7.1.17
   ATP + D-Lyxulose → ADP + H+ + D-Xylulose5-phosphate  (cytosol)
   Genes: bin9_SPAdes_re-assembly_contigs.fa_assembly.RAST.CDS.1495_mRNA and bin9_SPAdes_re-assembly_contigs.fa_assembly.RAST.CDS.1495
   Rhea 10967, 10965; KEGG R01639; MetaNetX MNXR105255

Genes: bin9_SPAdes_re-assembly_contigs.fa_assembly.RAST.CDS.1285_mRNA, bin9_SPAdes_re-assembly_contigs.fa_assembly.RAST.CDS.1285, bin9_SPAdes_re-assembly_contigs.fa_assembly.RAST.CDS.1495_mRNA, bin9_SPAdes_re-assembly_contigs.fa_assembly.RAST.CDS.1495, bin9_SPAdes_re-assembly_contigs.fa_assembly.RAST.CDS.2028, bin9_SPAdes_re-assembly_contigs.fa_assembly.RAST.CDS.2028_mRNA, bin9_SPAdes_re-assembly_contigs.fa_assembly.RAST.CDS.1493

Subsystem: Pentose and glucuronate interconversions